cochliobolus_maize_leaf_community (niazchebuet/mazie_CH): Biotin metabolism
Organism: an organism or community that the file does not name
24 reactions and 17 genes.
The model file names no subsystems; reactions are grouped by the subsystem or pathway that their identifiers have in BiGG, VMH, KEGG or MetaCyc, so a group may be only a fragment of its pathway.

1. dethiobiotin sulfur sulfurtransferase
   Sulfur Donor + Dethiobiotin + 2 H+ + 2 S-Adenosyl-L-Methionine + 2 e- -> Biotin + 2 L-Methionine + 2 5'-Deoxyadenosine  (compartment p)
   Genes: GRMZM2G095400

2. dethiobiotin sulfur sulfurtransferase
   Sulfur Donor + Dethiobiotin + 2 H+ + 2 e- + 2 S-Adenosyl-L-Methionine -> 2 5'-Deoxyadenosine + 2 L-Methionine + Biotin  (compartment x)
   Genes: GRMZM2G095400

3. dethiobiotin sulfur sulfurtransferase
   2 e- + Sulfur Donor + Dethiobiotin + 2 H+ + 2 S-Adenosyl-L-Methionine -> Biotin + 2 L-Methionine + 2 5'-Deoxyadenosine  (q)
   Genes: GRMZM2G095400

4. 6-Carboxyhyxanoate CoA ligase (AMP-forming)
   Pimelate + ATP + CoA -> 6-Carboxyhexanoyl-CoA + AMP + Diphosphate  (mitochondrion)
   Genes: GRMZM2G397055 or GRMZM2G442658 or GRMZM2G397055 or GRMZM2G152975 or GRMZM2G397055 or GRMZM2G379044 or GRMZM2G397055 or GRMZM2G152981 or GRMZM2G442658 or GRMZM2G152975 or GRMZM2G442658 or GRMZM2G379044 or GRMZM2G442658 or GRMZM2G152981 or GRMZM2G152975 or GRMZM2G379044 or GRMZM2G152975 or GRMZM2G152981 or GRMZM2G379044 or GRMZM2G152981

5. 6-Carboxyhexanoyl-CoA L-alanine C-carboxyhexanoyltransferase (decarboxylating)
   L-Alanine + 6-Carboxyhexanoyl-CoA <-> 8-Amino-7-Oxononanoate + CoA + CO2  (mitochondrion)
   Genes: GRMZM2G110932

6. S-Adenosyl-L-methionine 8-amino-7-oxononanoate aminotransferase
   S-Adenosyl-L-Methionine + 8-Amino-7-Oxononanoate -> S-Adenosyl-4-Methylthio-2-Oxobutanoate + 7,8-Diaminononanoate  (mitochondrion)
   Genes: GRMZM2G102156 or GRMZM2G127350 or GRMZM2G102156 or GRMZM2G107739 or GRMZM2G102156 or GRMZM2G093900 or GRMZM2G102156 or GRMZM2G010211 or GRMZM2G102156 or GRMZM2G030571 or GRMZM2G102156 or GRMZM2G080828 or GRMZM2G127350 or GRMZM2G107739 or GRMZM2G127350 or GRMZM2G093900 or GRMZM2G127350 or GRMZM2G010211 or GRMZM2G127350 or GRMZM2G030571 or GRMZM2G127350 or GRMZM2G080828 or GRMZM2G107739 or GRMZM2G093900 or GRMZM2G107739 or GRMZM2G010211 or GRMZM2G107739 or GRMZM2G030571 or GRMZM2G107739 or GRMZM2G080828 or GRMZM2G093900 or GRMZM2G010211 or GRMZM2G093900 or GRMZM2G030571 or GRMZM2G093900 or GRMZM2G080828 or GRMZM2G010211 or GRMZM2G030571 or GRMZM2G010211 or GRMZM2G080828 or GRMZM2G030571 or GRMZM2G080828

7. 7,8-Diaminononanoate carbon-dioxide cyclo-ligase
   7,8-Diaminononanoate + ATP + CO2 -> Dethiobiotin + ADP + Orthophosphate  (mitochondrion)

8. dethiobiotin sulfur sulfurtransferase
   2 e- + 2 H+ + 2 S-Adenosyl-L-Methionine + Dethiobiotin + Sulfur Donor -> 2 L-Methionine + 2 5'-Deoxyadenosine + Biotin  (mitochondrion)
   Genes: GRMZM2G095400

9. 6-Carboxyhyxanoate CoA ligase (AMP-forming)
   Pimelate + ATP + CoA -> 6-Carboxyhexanoyl-CoA + Diphosphate + AMP  (compartment p)
   Genes: GRMZM2G397055 or GRMZM2G442658 or GRMZM2G397055 or GRMZM2G152975 or GRMZM2G397055 or GRMZM2G379044 or GRMZM2G397055 or GRMZM2G152981 or GRMZM2G442658 or GRMZM2G152975 or GRMZM2G442658 or GRMZM2G379044 or GRMZM2G442658 or GRMZM2G152981 or GRMZM2G152975 or GRMZM2G379044 or GRMZM2G152975 or GRMZM2G152981 or GRMZM2G379044 or GRMZM2G152981

10. 6-Carboxyhexanoyl-CoA L-alanine C-carboxyhexanoyltransferase (decarboxylating)
   L-Alanine + 6-Carboxyhexanoyl-CoA <-> 8-Amino-7-Oxononanoate + CO2 + CoA  (compartment p)
   Genes: GRMZM2G110932

11. 6-Carboxyhyxanoate CoA ligase (AMP-forming)
   Pimelate + ATP + CoA -> 6-Carboxyhexanoyl-CoA + AMP + Diphosphate  (compartment x)
   Genes: GRMZM2G397055 or GRMZM2G442658 or GRMZM2G397055 or GRMZM2G152975 or GRMZM2G397055 or GRMZM2G379044 or GRMZM2G397055 or GRMZM2G152981 or GRMZM2G442658 or GRMZM2G152975 or GRMZM2G442658 or GRMZM2G379044 or GRMZM2G442658 or GRMZM2G152981 or GRMZM2G152975 or GRMZM2G379044 or GRMZM2G152975 or GRMZM2G152981 or GRMZM2G379044 or GRMZM2G152981

12. 6-Carboxyhexanoyl-CoA L-alanine C-carboxyhexanoyltransferase (decarboxylating)
   L-Alanine + 6-Carboxyhexanoyl-CoA <-> 8-Amino-7-Oxononanoate + CoA + CO2  (compartment x)
   Genes: GRMZM2G110932

13. 6-Carboxyhyxanoate CoA ligase (AMP-forming)
   Pimelate + ATP + CoA -> 6-Carboxyhexanoyl-CoA + AMP + Diphosphate  (nucleus)
   Genes: GRMZM2G397055 or GRMZM2G442658 or GRMZM2G397055 or GRMZM2G152975 or GRMZM2G397055 or GRMZM2G379044 or GRMZM2G397055 or GRMZM2G152981 or GRMZM2G442658 or GRMZM2G152975 or GRMZM2G442658 or GRMZM2G379044 or GRMZM2G442658 or GRMZM2G152981 or GRMZM2G152975 or GRMZM2G379044 or GRMZM2G152975 or GRMZM2G152981 or GRMZM2G379044 or GRMZM2G152981

14. 6-Carboxyhexanoyl-CoA L-alanine C-carboxyhexanoyltransferase (decarboxylating)
   L-Alanine + 6-Carboxyhexanoyl-CoA <-> 8-Amino-7-Oxononanoate + CoA + CO2  (nucleus)
   Genes: GRMZM2G110932

15. S-Adenosyl-L-methionine 8-amino-7-oxononanoate aminotransferase
   S-Adenosyl-L-Methionine + 8-Amino-7-Oxononanoate -> S-Adenosyl-4-Methylthio-2-Oxobutanoate + 7,8-Diaminononanoate  (nucleus)
   Genes: GRMZM2G102156 or GRMZM2G127350 or GRMZM2G102156 or GRMZM2G107739 or GRMZM2G102156 or GRMZM2G093900 or GRMZM2G102156 or GRMZM2G010211 or GRMZM2G102156 or GRMZM2G030571 or GRMZM2G102156 or GRMZM2G080828 or GRMZM2G127350 or GRMZM2G107739 or GRMZM2G127350 or GRMZM2G093900 or GRMZM2G127350 or GRMZM2G010211 or GRMZM2G127350 or GRMZM2G030571 or GRMZM2G127350 or GRMZM2G080828 or GRMZM2G107739 or GRMZM2G093900 or GRMZM2G107739 or GRMZM2G010211 or GRMZM2G107739 or GRMZM2G030571 or GRMZM2G107739 or GRMZM2G080828 or GRMZM2G093900 or GRMZM2G010211 or GRMZM2G093900 or GRMZM2G030571 or GRMZM2G093900 or GRMZM2G080828 or GRMZM2G010211 or GRMZM2G030571 or GRMZM2G010211 or GRMZM2G080828 or GRMZM2G030571 or GRMZM2G080828

16. 7,8-Diaminononanoate carbon-dioxide cyclo-ligase
   7,8-Diaminononanoate + ATP + CO2 -> Dethiobiotin + ADP + Orthophosphate  (nucleus)

17. dethiobiotin sulfur sulfurtransferase
   2 H+ + 2 S-Adenosyl-L-Methionine + Dethiobiotin + Sulfur Donor + 2 e- -> 2 L-Methionine + 2 5'-Deoxyadenosine + Biotin  (nucleus)
   Genes: GRMZM2G095400

18. 6-Carboxyhyxanoate CoA ligase (AMP-forming)
   Pimelate + CoA + ATP -> 6-Carboxyhexanoyl-CoA + Diphosphate + AMP  (q)
   Genes: GRMZM2G397055 or GRMZM2G442658 or GRMZM2G397055 or GRMZM2G152975 or GRMZM2G397055 or GRMZM2G379044 or GRMZM2G397055 or GRMZM2G152981 or GRMZM2G442658 or GRMZM2G152975 or GRMZM2G442658 or GRMZM2G379044 or GRMZM2G442658 or GRMZM2G152981 or GRMZM2G152975 or GRMZM2G379044 or GRMZM2G152975 or GRMZM2G152981 or GRMZM2G379044 or GRMZM2G152981

19. 6-Carboxyhexanoyl-CoA L-alanine C-carboxyhexanoyltransferase (decarboxylating)
   L-Alanine + 6-Carboxyhexanoyl-CoA <-> 8-Amino-7-Oxononanoate + CO2 + CoA  (q)
   Genes: GRMZM2G110932

20. R04869
   2 H2O + Bccp-Monomers -> 2 Peptide + Biocytin  (mitochondrion)
   Genes: GRMZM2G107289 or GRMZM2G086801 or GRMZM2G107289 or GRMZM2G077463 or GRMZM2G086801 or GRMZM2G077463

21. R04869
   2 H2O + Bccp-Monomers -> Biocytin + 2 Peptide  (compartment p)
   Genes: GRMZM2G107289 or GRMZM2G086801 or GRMZM2G107289 or GRMZM2G077463 or GRMZM2G086801 or GRMZM2G077463

22. R04869
   Bccp-Monomers + 2 H2O -> 2 Peptide + Biocytin  (compartment x)
   Genes: GRMZM2G107289 or GRMZM2G086801 or GRMZM2G107289 or GRMZM2G077463 or GRMZM2G086801 or GRMZM2G077463

23. R04869
   2 H2O + Bccp-Monomers -> 2 Peptide + Biocytin  (nucleus)
   Genes: GRMZM2G107289 or GRMZM2G086801 or GRMZM2G107289 or GRMZM2G077463 or GRMZM2G086801 or GRMZM2G077463

24. R04869
   2 H2O + Bccp-Monomers -> Biocytin + 2 Peptide  (q)
   Genes: GRMZM2G107289 or GRMZM2G086801 or GRMZM2G107289 or GRMZM2G077463 or GRMZM2G086801 or GRMZM2G077463

Genes: GRMZM2G095400, GRMZM2G397055, GRMZM2G442658, GRMZM2G152975, GRMZM2G379044, GRMZM2G152981, GRMZM2G110932, GRMZM2G102156, GRMZM2G127350, GRMZM2G107739, GRMZM2G093900, GRMZM2G010211, GRMZM2G030571, GRMZM2G080828, GRMZM2G107289, GRMZM2G086801, GRMZM2G077463